Galactose metabolism - Thermofilum adornatum 1910b
KEGG pathway thb00052
Organism: Thermofilum adornatum 1910b (Prokaryotes > Archaea > Thermoproteota > Thermofilum)
Derived from the reference map by orthology, which does not show that the pathway is active here.
Class: Metabolism > Carbohydrate metabolism

## UDP-Gal biosynthesis, Gal => UDP-Gal (module M00554, complete in this genome)
1. alpha-D-Galactose => alpha-D-Galactose 1-phosphate. ATP + alpha-D-Galactose <=> ADP + alpha-D-Galactose 1-phosphate (R01092, EC 2.7.1.6). Catalysed by galactokinase: N186_06780.
2. alpha-D-Galactose 1-phosphate <=> UDP-alpha-D-galactose. UDP-glucose + alpha-D-Galactose 1-phosphate <=> D-Glucose 1-phosphate + UDP-alpha-D-galactose (R00955, EC 2.7.7.12). Catalysed by UDPglucose--hexose-1-phosphate uridylyltransferase: N186_02160, N186_06770.

## Further reactions
UDP-alpha-D-galactose <=> UDP-glucose. UDP-glucose <=> UDP-alpha-D-galactose (R00291, EC 5.1.3.2). Catalysed by UDP-glucose 4-epimerase: N186_08950, N186_07040.
Lactose => alpha-D-Glucose + D-Galactose. Lactose + H2O <=> alpha-D-Glucose + D-Galactose (R01678, EC 3.2.1.23). Catalysed by beta-galactosidase: N186_00350, N186_06760.
alpha-D-Glucose <=> alpha-D-Glucose 6-phosphate. ATP + alpha-D-Glucose <=> ADP + alpha-D-Glucose 6-phosphate (R01786, EC 2.7.1.2). Catalysed by glucokinase: N186_06060.
Galactan => D-Galactose. Galactan + H2O <=> D-Galactose + Galactan (R01105, EC 3.2.1.23). Catalysed by beta-galactosidase: N186_00350, N186_06760.
D-Glucose 1-phosphate <=> UDP-glucose. UTP + D-Glucose 1-phosphate <=> Diphosphate + UDP-glucose (R00289, EC 2.7.7.9). Catalysed by UTP--glucose-1-phosphate uridylyltransferase: N186_00755.
D-Glucose 1-phosphate <=> alpha-D-Glucose 6-phosphate (R00959, EC 5.4.2.2). Catalysed by phosphomannomutase / phosphoglucomutase: N186_05665.

## Modules complete in this genome
UDP-Gal biosynthesis, Gal => UDP-Gal (M00554)
